One subsystem of AGORA2 Escherichia coli P0305260 1, a genome-scale metabolic model of Escherichia coli P0305260 1, version 2.01: 6 reactions and 4 genes.

reaction | equation | compartment | EC | gene rule | PMID
L-ascorbate 6-phosphate lactonase | L-ascorbate-6-phosphate + H2O → 3-keto-L-gulonate-6-phosphate + H+ | cytosol | 3.1.1.- | ECP03052601_RS22225 | -
galactarate dehydratase | D-Galactarate → 5-Dehydro-4-deoxy-D-glucarate + H2O | cytosol | 4.2.1.42 | ECP03052601_RS16175 | -
5-dehydro-4-deoxyglucarate aldolase | 5-Dehydro-4-deoxy-D-glucarate → 2-Hydroxy-3-oxopropanoate + Pyruvate | cytosol | 4.1.2.20 | ECP03052601_RS16165 | -
2-dehydro-3-deoxyglucarate aldolase (EC 4.1.2.20) | 2-Hydroxy-3-oxopropanoate + Pyruvate ⇌ 2-Dehydro-3-deoxy-D-glucarate | cytosol | 4.1.2.20 | ECP03052601_RS16165 | -
glucarate dehydratase | D-glucarate(2-) → 5-Dehydro-4-deoxy-D-glucarate + H2O | cytosol | 4.2.1.40 | ECP03052601_RS14500 | -
D-glucarate hydro-lyase | D-glucarate(2-) → 2-Dehydro-3-deoxy-D-glucarate + H2O | cytosol | 4.2.1.40 | ECP03052601_RS14500 | -

Genes: ECP03052601_RS16165, ECP03052601_RS22225, ECP03052601_RS16175, ECP03052601_RS14500

Subsystem: Ascorbate and aldarate metabolism